1174 (emmaatlls/git_repository_emma): Methylglyoxal Metabolism
Organism: an organism or community that the file does not name
6 reactions and 16 genes.
The model file names no subsystems; reactions are grouped by the subsystem or pathway that their identifiers have in BiGG, VMH, KEGG or MetaCyc, so a group may be only a fragment of its pathway.

- Aminoacetone + H2O + O2 => Hydrogen peroxide + Methylglyoxal + Ammonium in the cytosol. Aminoacetone:oxygen oxidoreductase(deaminating)(flavin-containing) (EC 1.4.3.21, 1.4.3.4, 1.4.3.6), no gene assigned. Rhea 28186, 28187; KEGG R02529; MetaNetX MNXR95149.
- H+ + Methylglyoxal + NADPH => Acetol cytosol + NADP+ in the cytosol. Aldose reductase (methylglyoxal) (EC 1.1.1.-), encoded by CMLODL_00445 or CMLODL_01343 or CMLODL_01996 or CMLODL_02733 or CMLODL_03172 or CMLODL_03277 or CMLODL_03473 or CMLODL_04342 or CMLODL_04878 or CMLODL_04986. Rhea 27986, 27987; KEGG R02528; MetaNetX MNXR95788.
- Reduced glutathione + Methylglyoxal => (R)-S-Lactoylglutathione in the cytosol. Lactoylglutathione lyase (EC 4.4.1.5), encoded by CMLODL_01401 or CMLODL_01997 or CMLODL_03703. Rhea 19069, 19070; KEGG R02530; MetaNetX MNXR100355.
- H2O + (R)-S-Lactoylglutathione => Reduced glutathione + H+ + D-Lactate in the cytosol. Hydroxyacylglutathione hydrolase (EC 3.1.2.6), encoded by CMLODL_02494 or CMLODL_04410. Rhea 25245, 25246; KEGG R01736; MetaNetX MNXR100353.
- H+ + D-Lactaldehyde + NADH <=> (R)-Propane-1,2-diol + NAD+ in the cytosol. Lacaldehyde reductase (R-propane-1,2-diol forming) (EC 1.1.1.77), encoded by CMLODL_03530. Rhea 23872, 23873; KEGG R03080; MetaNetX MNXR95713.
- Dihydroxyacetone phosphate => Methylglyoxal + Phosphate in the cytosol. Methylglyoxal synthase (EC 4.2.3.3), spontaneous (no gene). Rhea 17937, 17938; KEGG R01016; MetaNetX MNXR101551.